EMBL GEMs Ruthenibacterium lactatiformans 585 1: Transport, Outer Membrane
Organism: Ruthenibacterium lactatiformans 585 1
3 reactions.
The model file names no subsystems; reactions are grouped by the subsystem or pathway that their identifiers have in BiGG, VMH, KEGG or MetaCyc, so a group may be only a fragment of its pathway.

- Fe-enterobactin [extracellular space] + H+ [periplasm] -> H+ [cytosol] + Fe-enterobactin [periplasm]. Fe-enterobactin transport via ton system (extracellular), no gene assigned.
- 4-Hydroxyphenylacetate [extracellular space] <-> 4-Hydroxyphenylacetate [periplasm]. 4-hydroxyphenylacetate transport via diffusion (extracellular to periplasm), no gene assigned.
- H+ [periplasm] + Salmochelin-S4-Fe-III [extracellular space] -> H+ [cytosol] + Salmochelin-S4-Fe-III [periplasm]. Salmochelin S4 Fe III transport via ton system extracellular, no gene assigned.